Pathway: Chloroalkane and chloroalkene degradation - Streptomyces sp. VB1
KEGG pathway stvb00625
Organism: Streptomyces sp. VB1 (Prokaryotes > Bacteria > Actinomycetota > Streptomyces)
The steps and any description are KEGG's general ones. This genome's genes are matched to them by orthology.
Only part of this genome's gene assignments is listed here.
Class: Metabolism > Xenobiotics biodegradation and metabolism

Reactions:
* Chloroacetaldehyde => Chloroacetic acid. Chloroacetaldehyde + NAD+ + H2O <=> Chloroacetic acid + NADH + H+ (R05286, EC 1.2.1.3). Catalysed by aldehyde dehydrogenase (NAD+): OH133_13860.
* Chloroacetic acid => Glycolate. Chloroacetic acid + H2O <=> Glycolate + Hydrochloric acid (R05287, EC 3.8.1.2). Catalysed by 2-haloacid dehalogenase: OH133_13365.
* trans-3-Chloro-2-propene-1-ol => trans-3-Chloroallyl aldehyde. trans-3-Chloro-2-propene-1-ol + NAD+ <=> trans-3-Chloroallyl aldehyde + NADH + H+ (R05233, EC 1.1.1.1). Catalysed by S-(hydroxymethyl)glutathione dehydrogenase / alcohol dehydrogenase: OH133_30960.
* trans-3-Chloroallyl aldehyde => trans-3-Chloroacrylic acid. trans-3-Chloroallyl aldehyde + H2O <=> trans-3-Chloroacrylic acid + 2 H+ (R05237, EC 1.2.1.3). Catalysed by aldehyde dehydrogenase (NAD+): OH133_13860.
* cis-3-Chloro-2-propene-1-ol => cis-3-Chloroallyl aldehyde. cis-3-Chloro-2-propene-1-ol + NAD+ <=> cis-3-Chloroallyl aldehyde + NADH + H+ (R05234, EC 1.1.1.1). Catalysed by S-(hydroxymethyl)glutathione dehydrogenase / alcohol dehydrogenase: OH133_30960.
* cis-3-Chloroallyl aldehyde => cis-3-Chloroacrylic acid. cis-3-Chloroallyl aldehyde + H2O <=> cis-3-Chloroacrylic acid + 2 H+ (R05238, EC 1.2.1.3). Catalysed by aldehyde dehydrogenase (NAD+): OH133_13860.
